Cardiolipin Biosynthesis CL(a-13:0/i-19:0/i-16:0/18:2(9Z,11Z))[rac] (SMP0468100)

Organism: Homo sapiens
Category: Metabolite Pathway / Metabolic

Description
Cardiolipin (CL) is an important component of the inner mitochondrial membrane where it constitutes about 20% of the total lipid composition. It is essential for the optimal function of numerous enzymes that are involved in mitochondrial energy metabolism (Wikipedia). Cardiolipin biosynthesis occurs mainly in the mitochondria, but there also exists an alternative synthesis route for CDP-diacylglycerol that takes place in the endoplasmic reticulum. This second route may supplement this pathway. All membrane-localized enzymes are coloured dark green in the image. First, dihydroxyacetone phosphate (or glycerone phosphate) from glycolysis is used by the cytosolic enzyme glycerol-3-phosphate dehydrogenase [NAD(+)] to synthesize sn-glycerol 3-phosphate. Second, the mitochondrial outer membrane enzyme glycerol-3-phosphate acyltransferase esterifies an acyl-group to the sn-1 position of sn-glycerol 3-phosphate to form 1-acyl-sn-glycerol 3-phosphate (lysophosphatidic acid or LPA). Third, the enzyme 1-acyl-sn-glycerol-3-phosphate acyltransferase converts LPA into phosphatidic acid (PA or 1,2-diacyl-sn-glycerol 3-phosphate) by esterifying an acyl-group to the sn-2 position of the glycerol backbone. PA is then transferred to the inner mitochondrial membrane to continue cardiolipin synthesis. Fourth, magnesium-dependent phosphatidate cytidylyltransferase catalyzes the conversion of PA into CDP-diacylglycerol. Fifth, CDP-diacylglycerol--glycerol-3-phosphate 3-phosphatidyltransferase synthesizes phosphatidylglycerophosphate (PGP). Sixth, phosphatidylglycerophosphatase and protein-tyrosine phosphatase dephosphorylates PGP to form phosphatidylglycerol (PG). Last, cardiolipin synthase catalyzes the synthesis of cardiolipin by transferring a phosphatidyl group from a second CDP-diacylglycerol to PG. It requires a divalent metal cation cofactor.

References
PMID 16678169, PMID 21173190, PMID 22409430, PMID 16460752, PMID 24549054, PMID 7772607, PMID 14702039, PMID 17974005